PHAs Metabolism in an organism or community that the file does not name
Subsystem of GCF_009874135.1 (pascalaldo/bigg_models_data), a genome-scale metabolic model of an organism or community that the file does not name. It holds 4 reactions.
The model file names no subsystems; reactions are grouped by the subsystem or pathway that their identifiers have in BiGG, VMH, KEGG or MetaCyc, so a group may be only a fragment of its pathway.

1. R 3 Hydroxyacid Acyl CoA Synthetase  C101
   3 Hydroxy 4Z decenic acid + ATP + CoA -> 3 Hydroxy 4Z decenoyl CoA + AMP + Diphosphate  (cytosol)

2. 3 hydroxyacyl Coa dehydratase   R  3 hydroxy  4Z  decenyl CoA
   3 Hydroxy 4Z decenoyl CoA <-> 2 trans 4 cis decadienoyl CoA + H2O  (cytosol)

3. 3 hydroxyacyl Coa dehydratase   3R  3 hydroxydecanoyl CoA
   (R)-Hydroxydecanoyl-CoA <-> Trans-Dec-2-enoyl-CoA + H2O  (cytosol)

4. R hydroxy acyl CoA thioesterase  C100
   (R)-Hydroxydecanoyl-CoA + H2O -> 3 hydroxydecanoic acid + CoA + H+  (cytosol)